One subsystem of 28137.14 (emmamglass/PATHGENN), a genome-scale metabolic model of Prevotella veroralis: 16 reactions and 19 genes.
The model file names no subsystems; reactions are grouped by the subsystem or pathway that their identifiers have in BiGG, VMH, KEGG or MetaCyc, so a group may be only a fragment of its pathway.
Identifiers like pmz:HMPREF0659_A6515 are KEGG genes, often of other species, which seem to stand in for this genome's matching genes.

- ATP + L-Aspartate <=> 4-Phospho-L-aspartate + ADP in the cytosol. Aspartate Kinase (EC 2.7.2.4), encoded by pmz:HMPREF0659_A6515.
- NADPH + H+ + 4-Phospho-L-aspartate <=> L-Aspartate4-semialdehyde + NADP + Phosphate in the cytosol. Aspartate-Semialdehyde Dehydrogenase (EC 1.2.1.11), encoded by kci:CKCE_0405 or pmz:HMPREF0659_A6165.
- Glycerate + NAD <=> Hydroxypyruvate + NADH + H+ in the cytosol. D-Glycerate Dehydrogenase (EC 1.1.1.26, 1.1.1.29, 1.1.1.81), encoded by pje:CRM71_13325.
- phosphoserine + H2O => L-Serine + Phosphate in the cytosol. L-O-Phosphoserine phosphohydrolase (EC 3.1.3.3), encoded by pfus:ADJ77_03430.
- L-Serine => NH3 + Pyruvate in the cytosol. L-Serine Ammonia-Lyase (EC 4.2.1.13, 4.3.1.17, 4.3.1.19), encoded by pmz:HMPREF0659_A5807.
- L-Serine + Tetrahydrofolate <=> H2O + Glycine + 5-10-Methylenetetrahydrofolate in the cytosol. 5,10-Methylenetetrahydrofolate:glycine hydroxymethyltransferase (EC 2.1.2.1), encoded by pfus:ADJ77_02575.
- Glycine + H+ + Lipoylprotein <=> S-Aminomethyldihydrolipoylprotein + CO2 in the cytosol. Glycine-Cleavage Complex (Lipoylprotein), Mitochondrial (EC 1.4.4.2), encoded by pfus:ADJ77_08400 or pdn:HMPREF9137_2190.
- Tetrahydrofolate + S-Aminomethyldihydrolipoylprotein <=> NH3 + 5-10-Methylenetetrahydrofolate + Dihydrolipolprotein in the cytosol. S-Aminomethyldihydrolipoylprotein:(6S)-Tetrahydrofolate Aminomethyltransferase (Ammonia-Forming) (EC 2.1.2.10), encoded by pfus:ADJ77_08410.
- NAD + Dihydrolipolprotein <=> NADH + Lipoylprotein + H+ in the cytosol. dihydrolipoylprotein:NAD+ oxidoreductase (EC 1.8.1.4), encoded by pdn:HMPREF9137_2189.
- Acetyl-CoA + Glycine <=> L-2-Amino-acetoacetate + CoA in the cytosol. Acetyl-Coa:Glycine C-Acetyltransferase (EC 2.3.1.29), encoded by pfus:ADJ77_00190.
- L-Threonine + NAD <=> NADH + H+ + L-2-Amino-acetoacetate in the cytosol. L-Threonine:NAD+ oxidoreductase (EC 1.1.1.103), encoded by spib:G8759_17270.
- L-Serine + CDP-diacylglycerol <=> CMP + H+ + ps_BS in the cytosol. Cdp-Diacylglycerol:L-Serine 3-Phosphatidyltransferase (EC 2.7.8.8), encoded by pfus:ADJ77_04155.
- Creatine + H2O => Urea + Sarcosine in the cytosol. Creatine amidinohydrolase (EC 3.5.3.3), encoded by cfn:CFAL_02435.
- Ectoine + H2O <=> (2S)-2-acetamido-4-aminobutanoate in the cytosol. R09800 (EC 3.5.4.44), encoded by pci:PCH70_18590 or rei:IE4771_PB00253.
- NAD + 3-Phosphoglycerate <=> 3-Phosphonooxypyruvate + NADH + H+ in the cytosol. Phosphoglycerate Dehydrogenase (EC 1.1.1.95), encoded by pfus:ADJ77_10140.
- 2-Oxoglutarate + phosphoserine <=> L-Glutamate + 3-Phosphonooxypyruvate in the cytosol. 3Php Transaminase (EC 2.6.1.52), encoded by pmz:HMPREF0659_A6813.

Genes: pdn:HMPREF9137_2189, pmz:HMPREF0659_A6515, pfus:ADJ77_08400, pdn:HMPREF9137_2190, pje:CRM71_13325, pfus:ADJ77_03430, pmz:HMPREF0659_A5807, kci:CKCE_0405, pmz:HMPREF0659_A6165, pfus:ADJ77_02575, pfus:ADJ77_00190, pfus:ADJ77_04155, spib:G8759_17270, cfn:CFAL_02435, pci:PCH70_18590, rei:IE4771_PB00253, pfus:ADJ77_10140, pfus:ADJ77_08410, pmz:HMPREF0659_A6813

Subsystem: Glycine, serine and threonine metabolism